One subsystem of Prochlorococcus_marinus_subsp._pastoris_str._CCMP1986_SEED_model (yw595/SEED), a genome-scale metabolic model of Prochlorococcus marinus subsp. pastoris str. CCMP1986: 16 reactions and 12 genes.
The model file names no subsystems; reactions are grouped by the subsystem or pathway that their identifiers have in BiGG, VMH, KEGG or MetaCyc, so a group may be only a fragment of its pathway.

- L-Glutamine + Chorismate ⇌ L-Glutamate + ADC in the cytosol. chorismate:L-glutamine aminotransferase (EC 2.6.1.85), encoded by (peg.184) or (peg.1688).
- ATP + L-Glutamate + Tetrahydrofolate → ADP + Phosphate + H+ + THF-L-glutamate in the cytosol. Tetrahydrofolate:L-glutamate gamma-ligase (ADP-forming) (EC 6.3.2.17), encoded by peg.1298.
- ATP + L-Glutamate + Dihydropteroate → ADP + Phosphate + H+ + Dihydrofolate in the cytosol. 7,8-dihydropteroate:L-glutamate ligase (ADP-forming) (EC 6.3.2.17), encoded by peg.1298.
- ADC → Pyruvate + H+ + ABEE in the cytosol. 4-amino-4-deoxychorismate pyruvate-lyase (EC 4.1.3.38), encoded by (peg.875) or (peg.1689).
- ABEE + 6-hydroxymethyl dihydropterin ⇌ H2O + Dihydropteroate in the cytosol. 2-Amino-4-hydroxy-6-hydroxymethyl-7,8-dihydropteridine:4- (EC 2.5.1.15), encoded by peg.827.
- ABEE + 2-Amino-4-hydroxy-6-hydroxymethyl-7-8-dihydropteridinediphosphate → PPi + Dihydropteroate in the cytosol. 2-Amino-4-hydroxy-6-hydroxymethyl-7,8-dihydropteridine- (EC 2.5.1.15), encoded by peg.827.
- NADP + Tetrahydrobiopterin ⇌ NADPH + H+ + 6-Lactoyl-5,6,7,8-tetrahydropterin in the cytosol. Tetrahydrobiopterin:NADP+ oxidoreductase (EC 1.1.1.153), encoded by peg.532.
- NADP + 6-Lactoyl-5,6,7,8-tetrahydropterin ⇌ NADPH + H+ + 6-Pyruvoyltetrahydropterin in the cytosol. 6-Lactoyl-5,6,7,8-tetrahydropterin:NADP+ 2'-oxidoreductase (EC 1.1.1.153), encoded by peg.532.
- 7,8-Dihydroneopterin 3'-triphosphate ⇌ H+ + Triphosphate + 6-Pyruvoyltetrahydropterin in the cytosol. 2-Amino-4-hydroxy-6-(erythro-1,2,3-trihydroxypropyl) (EC 4.2.3.12), encoded by peg.106.
- H2O + GTP → Formamidopyrimidine nucleoside triphosphate in the cytosol. GTP 7,8-8,9-dihydrolase (EC 3.5.4.16), encoded by peg.533.
- H2O + Formamidopyrimidine nucleoside triphosphate ⇌ Formate + H+ + 2,5-Diaminopyrimidine nucleoside triphosphate in the cytosol. Formamidopyrimidine nucleoside triphosphate 7,8-8,9-dihydrolase (EC 3.5.4.16), encoded by peg.533.
- 2,5-Diaminopyrimidine nucleoside triphosphate ⇌ 2,5-Diamino-6-(5'-triphosphoryl-3',4'-trihydroxy-2'-oxopentyl)- amino-4-oxopyrimidine in the cytosol. GTP 7,8-8,9-dihydrolase (EC 3.5.4.16), encoded by peg.533.
- 2,5-Diamino-6-(5'-triphosphoryl-3',4'-trihydroxy-2'-oxopentyl)- amino-4-oxopyrimidine → H2O + 7,8-Dihydroneopterin 3'-triphosphate in the cytosol. 2-Amino-4-hydroxy-6-(erythro-1,2,3-trihydroxypropyl) (EC 3.5.4.16), encoded by peg.533.
- 3 H2O + 7,8-Dihydroneopterin 3'-triphosphate → 3 Phosphate + 3 H+ + Dihydroneopterin in the cytosol. 2-Amino-4-hydroxy-6-(erythro-1,2,3-trihydroxypropyl) (EC 3.1.3.1), encoded by peg.705.
- Dihydroneopterin ⇌ Glycolaldehyde + 6-hydroxymethyl dihydropterin in the cytosol. 2-Amino-4-hydroxy-6-(D-erythro-1,2,3-trihydroxypropyl)-7,8- (EC 4.1.2.25), encoded by peg.588.
- ATP + 6-hydroxymethyl dihydropterin ⇌ AMP + 2-Amino-4-hydroxy-6-hydroxymethyl-7-8-dihydropteridinediphosphate in the cytosol. ATP:2-amino-4-hydroxy-6-hydroxymethyl-7,8-dihydropteridine (EC 2.7.6.3), encoded by peg.285.

Genes: peg.184, peg.1688, peg.106, peg.533, peg.827, peg.532, peg.875, peg.1689, peg.588, peg.1298, peg.705, peg.285

Subsystem: Folate biosynthesis